SRR9206389.asm1 (Gibbons-Lab/2021_microbiome_course_data), a genome-scale metabolic model of an organism or community that the file does not name: subsystems with one or two reactions
The model file names no subsystems; reactions are grouped by the subsystem or pathway that their identifiers have in BiGG, VMH, KEGG or MetaCyc, so a group may be only a fragment of its pathway.

1. R Propane 1 2 diol dehydratase
   (R)-Propane-1,2-diol → H2O + Propanal  (cytosol)
Subsystem: 1 2 Propanediol Catabolism

1. 1,3-propanediol dehydrogenase
   H+ + L-Lactaldehyde + Nicotinamide adenine dinucleotide phosphate - reduced ⇌ 1,3-Propanediol + Nicotinamide adenine dinucleotide phosphate  (cytosol)
   Genes: k141_52_77
Subsystem: Alternate Carbon

1. 2-dehydropantoate formaldehyde-lyase (3-methyl-2-oxobutanoate-forming), EC 2.1.2.11, 4.1.2.12
   2-Dehydropantoate ⇌ 3-Methyl-2-oxobutanoate + Formaldehyde  (cytosol)
   Genes: k141_90_69
2. Pantoate---beta-alanine ligase, EC 6.3.2.1
   Beta-Alanine + ATP + (R)-Pantoate → AMP + H+ + (R)-Pantothenate + Diphosphate  (cytosol)
   Genes: k141_58_51
Subsystem: Pantothenate and CoA biosynthesis

1. 2 succinyl 6 hydroxy 2 4 cyclohexadiene 1 carboxylate synthase, EC 2.2.1.9, 2.5.1.64, 4.1.1.71, 4.1.3.-, 4.2.99.20
   2-Oxoglutarate + H+ + Isochorismate ⇌ 2-Succinyl-6-hydroxy-2,4-cyclohexadiene-1-carboxylate + CO2 + Pyruvate  (cytosol)
   Genes: k141_33_174
2. R05611
   All-trans-Heptaprenyl diphosphate + Isopentenyl diphosphate → All-trans-Octaprenyl diphosphate + Diphosphate  (cytosol)
   Genes: k141_55_47
Subsystem: Ubiquinone and other terpenoid-quinone biosynthesis

1. 3-oxoadipyl-CoA thiolase, EC 2.3.1.16, 2.3.1.174
   Coenzyme A + 3-Oxoadipyl-CoA → Acetyl-CoA + Succinyl-CoA  (cytosol)
2. 4 carboxymuconolactone decarboxylase, EC 4.1.1.44
   4-Carboxymuconolactone + H+ → 5-Oxo-4,5-dihydrofuran-2-acetate + CO2  (cytosol)
   Genes: k141_90_285
Subsystem: Benzoate degradation

1. 4-Aminobutyraldehyde:NAD+ oxidoreductase, EC 1.2.1.3
   4-Aminobutanal + H2O + Nicotinamide adenine dinucleotide phosphate ⇌ 4-Aminobutanoate + 2 H+ + Nicotinamide adenine dinucleotide phosphate - reduced  (cytosol)
Subsystem: Urea cycle and metabolism of amino groups

1. Acetolactate synthase (step 2)
   2-(alpha-Hydroxyethyl)thiamine diphosphate + Pyruvate → (S)-2-Acetolactate + Thiamine diphosphate  (cytosol)
   Genes: k141_38_123 or k141_89_82
Subsystem: Amino acid metabolism: Valine, Leucine and Isoleucine biosynthesis

1. Acetoin dehydrogenase
   R Acetoin + Coenzyme A + Nicotinamide adenine dinucleotide → Acetaldehyde + Acetyl-CoA + H+ + Nicotinamide adenine dinucleotide - reduced  (cytosol)
   Genes: k141_89_79 and k141_89_82
Subsystem: Alternate Carbon, Butanediol Metabolism

1. MNXR85327, EC 3.5.1.90
   Adenosyl cobinamide + H2O ⇌ Adenosyl-cobyric acid + 1-Aminopropan-2-ol  (cytosol)
Subsystem: Vitamins & Cofactor Biosynthesis

1. 2 aminoethylphosphonate pyruvate transaminase, EC 2.6.1.37
   2-Aminoethylphosphonate + Pyruvate → Phosphonoacetaldehyde + L-Alanine + H+  (cytosol)
   Genes: k141_69_10
2. Phosphonoacetaldehyde hydrolase, EC 3.11.1.1
   Phosphonoacetaldehyde + H2O → Acetaldehyde + Phosphate  (cytosol)
   Genes: k141_38_74 or k141_69_10 or k141_69_9
Subsystem: aminophosphonate metabolism

1. 2 aminoethylphosphonate pyruvate transaminase
   2-Aminoethylphosphonate + Pyruvate ⇌ L-Alanine + Phosphonoacetaldehyde + H+  (cytosol)
   Genes: k141_69_10
2. Phosphonoacetaldehyde hydrolase
   H2O + Phosphonoacetaldehyde → Acetaldehyde + Phosphate  (cytosol)
   Genes: k141_69_9
Subsystem: Phosphonate and phosphinate metabolism

1. 4 amino 5 hydroxymethyl 2 methylpyrimidine synthetase
   5-amino-1-(5-phospho-D-ribosyl)imidazole + 2 H+ → 4-Amino-5-hydroxymethyl-2-methylpyrimidine + Glycolaldehyde + Phosphate  (cytosol)
   Genes: k141_35_41
2. Thiazole synthesis from xylulose
   L-Cysteine + 1-deoxy-D-xylulose + Oxidized ferredoxin + L-Tyrosine → 4-Hydroxy-benzyl alcohol + 4-Methyl-5-(2-hydroxyethyl)-thiazole + CO2 + Reduced ferredoxin + H2O + 2 H+ + Ammonium + Pyruvate  (cytosol)
   Genes: k141_35_42
Subsystem: Thiamine metabolism

1. 4 amino 5 hydroxymethyl 2 methylpyrimidine synthetase
   5-amino-1-(5-phospho-D-ribosyl)imidazole + H2O → 4-Amino-5-hydroxymethyl-2-methylpyrimidine + Glycolaldehyde + 0.5 O2 + Phosphate  (cytosol)
   Genes: k141_35_41
2. Biotin synthase, EC 2.8.1.6
   Dethiobiotin + 2 Sulfur → Biotin + Hydrogen sulfide  (cytosol)
   Genes: k141_89_65
Subsystem: Coenzymes and prosthetic groups

1. O-aceytlhomoserine thiol lyase
   O Acetyl L homoserine + Hydrogen sulfide → Acetate + L-Homocysteine + H+  (cytosol)
   Genes: k141_33_128
Subsystem: Amino acid metabolism: Cysteine and Methionine metabolism

1. Phosphoribosylaminoimidazole carboxylase  ATP dependent
   5-amino-1-(5-phospho-D-ribosyl)imidazole + ATP + CO2 + H2O → 5-amino-1-(5-phospho-D-ribosyl)imidazole-4-carboxylate + ADP + 2 H+ + Phosphate  (cytosol)
   Genes: k141_27_30
2. Phosphoribosylamine---glycine ligase, EC 6.3.4.13
   ATP + Glycine + 5-Phospho-beta-D-ribosylamine ⇌ ADP + N1-(5-Phospho-D-ribosyl)glycinamide + H+ + Phosphate  (cytosol)
   Genes: k141_55_39
Subsystem: Purine metabolism (De novo)

1. Phosphoribosylaminoimidazole carboxylase, EC 4.1.1.21
   5-amino-1-(5-phospho-D-ribosyl)imidazole + CO2 ⇌ 5-amino-1-(5-phospho-D-ribosyl)imidazole-4-carboxylate + H+  (cytosol)
   Genes: k141_27_30 or (k141_27_30 and k141_90_63)
Subsystem: IMP Biosynthesis

1. Alcohol dehydrogenase  glycerol  NADP, EC 1.1.1.2, 1.1.1.21, 1.1.1.372, 1.1.1.72
   D-Glyceraldehyde + H+ + Nicotinamide adenine dinucleotide phosphate - reduced ⇌ Glycerol + Nicotinamide adenine dinucleotide phosphate  (cytosol)
   Genes: k141_36_85 or k141_50_155 or k141_86_58 or k141_90_136 or k141_90_146
Subsystem: Glycerolipid metabolism

1. S-adenosylmethione:2-demthylmenaquinone methyltransferase (menaquinone 8)
   2-Demethylmenaquinone 8 + S-Adenosyl-L-methionine + H+ → S-Adenosyl-L-homocysteine + Menaquinol 8  (cytosol)
   Genes: k141_61_19
Subsystem: Ubiquinone Biosynthesis

1. Nalpha-(beta-alanyl)-L-histidine hydrolase IR
   L-Carnosine + H2O → Beta-Alanine + L-Histidine  (cytosol)
   Genes: k141_67_285
2. B alanine pyruvate aminotransferase, EC 2.6.1.18
   Beta-Alanine + Pyruvate ⇌ L-Alanine + Malonate semialdehyde  (cytosol)
   Genes: k141_89_65
Subsystem: beta-Alanine metabolism

1. Arabinose reductase, EC 1.1.1.2, 1.1.1.21
   L-Arabinose + H+ + Nicotinamide adenine dinucleotide phosphate - reduced → L Arabinitol + Nicotinamide adenine dinucleotide phosphate  (cytosol)
   Genes: k141_86_58 or k141_90_146
Subsystem: Pentose and glucuronate interconversions

1. Arginine/ornithine antiporter
   L-Arginine [extracellular space] + Ornithine [cytosol] ⇌ L-Arginine [cytosol] + Ornithine [extracellular space]
   Genes: k141_50_11
Subsystem: ARG transport

1. Aspartate 4-decarboxylase, EC 4.1.1.12
   L-Aspartate + H+ → L-Alanine + CO2  (cytosol)
   Genes: k141_33_8
Subsystem: Alanine, aspartate and glutamate metabolism

1. Beta glucosidase  periplasmic
   Cellobiose + H2O → 2 D-Glucose  (periplasm)
   Genes: k141_27_39
Subsystem: Cell Envelope Biosynthesis, Cellulose Metabolism

1. Beta ureidopropionase
   3-Ureidoisobutyrate + H2O + 2 H+ → L-3-Amino-isobutanoate + CO2 + Ammonium  (cytosol)
Subsystem: Alternate Carbon and Nitrogen source, Nucleotide Metabolism

1. Catalase, EC 1.11.1.21, 1.11.1.6
   2 Hydrogen peroxide → 2 H2O + O2  (cytosol)
   Genes: k141_33_225
2. Superoxide dismutase, EC 1.15.1.1
   2 H+ + 2 Superoxide anion → Hydrogen peroxide + O2  (cytosol)
   Genes: k141_35_45
Subsystem: ROS Detoxification

1. Choline dehydrogenase  FAD dependent, EC 1.1.99.1
   Choline + Flavin adenine dinucleotide oxidized → Betaine aldehyde + Flavin adenine dinucleotide reduced  (cytosol)
   Genes: k141_36_85
Subsystem: Other function

1. D Amino acid dehydrogenase  D met
   Flavin adenine dinucleotide oxidized + H2O + D-Methionine → 2-keto-4-methylthiobutyrate + Flavin adenine dinucleotide reduced + Ammonium  (cytosol)
Subsystem: Alternate Carbon and Nitrogen source, D Amino acids Metabolism

1. Dihydoorotic acid dehydrogenase, EC 1.3.1.14
   Nicotinamide adenine dinucleotide - reduced + Orotate + H+ → (S)-Dihydroorotate + Nicotinamide adenine dinucleotide  (cytosol)
   Genes: k141_35_121
Subsystem: Pyrimidine Biosynthesis

1. 2 5 diketo D gluconate reductase
   2,5-diketo-D-gluconate + H+ + Nicotinamide adenine dinucleotide phosphate - reduced → 2-Dehydro-D-gluconate + Nicotinamide adenine dinucleotide phosphate  (cytosol)
   Genes: k141_90_146
Subsystem: Alternate Carbon, Ascorbate and Aldarate Metabolism

1. Enolase-phosphatase E1, EC 3.1.3.77
   2,3-diketo-5-methylthio-1-phosphopentane + H2O → 1,2-Dihydroxy-5-(methylthio)pent-1-en-3-one + Phosphate  (cytosol)
Subsystem: Methionine Salvage

1. Menaquinone:FAD oxidoreductase
   Flavin adenine dinucleotide reduced + Menaquinone 8 → Flavin adenine dinucleotide oxidized + Menaquinol 8  (cytosol)
   Genes: k141_53_71 or (k141_53_71 and k141_53_72)
Subsystem: Energy Metabolism

1. FNRR3
   Oxidized ferredoxin + Hydrogen → Reduced ferredoxin + 2 H+  (cytosol)
   Genes: k141_38_18
2. Succinyl-coA reductase (NADPH), EC 1.2.1.76
   H+ + Nicotinamide adenine dinucleotide phosphate - reduced + Succinyl-CoA ⇌ Coenzyme A + Nicotinamide adenine dinucleotide phosphate + Succinic semialdehyde  (cytosol)
Subsystem: Oxidoreduction of electron transfer metabolites

1. Farnesyltranstransferase, EC 2.5.1.29
   Farnesyl diphosphate + Isopentenyl diphosphate → Geranylgeranyl diphosphate + Diphosphate  (cytosol)
   Genes: k141_38_140 or k141_55_47 or k141_66_94
Subsystem: Cholesterol metabolism

1. GCDH
   Glutaryl-CoA mitochondria ⇌ Crotonoyl-CoA + CO2 + H+  (cytosol)
Subsystem: Lysine degradation

1. GDOCBIK
   Adenosyl cobinamide + GTP ⇌ Adenosyl cobinamide phosphate + GDP + H+  (cytosol)
   Genes: k141_35_83
Subsystem: Vitamin B12 and protoheme metabolism

1. Glucan hydrolysis by beta-1,4- and beta-1,3 glucosidase
   Beta-1,3/1,4-glucan (Barley, n=4, Glc beta1->3,4 Glc) + 3 H2O → 4 D-Glucose  (cytosol)
   Genes: k141_86_49 or k141_86_57 or k141_87_97
2. Glucan hydrolysis by beta-1,4- and beta-1,3 glucosidase
   Beta-1,3/1,4-glucan (Barley, n=6, Glc beta1->3,4 Glc) + 5 H2O → 6 D-Glucose  (cytosol)
   Genes: k141_86_49 or k141_86_57 or k141_87_97
Subsystem: Glucan Metabolism

1. 4-aminobutyrate/glutamate antiport
   4-Aminobutanoate [cytosol] + L-Glutamate [extracellular space] ⇌ 4-Aminobutanoate [extracellular space] + L-Glutamate [cytosol]
   Genes: k141_66_114
Subsystem: Putative Transporters

1. Gylcine dehydrogenase (deamidating)
   Glyoxylate + H+ + Nicotinamide adenine dinucleotide - reduced + Ammonium → Glycine + H2O + Nicotinamide adenine dinucleotide  (cytosol)
   Genes: k141_33_48
Subsystem: Photorespiration/Glyoxylate Degredation

1. Glyoxalase I; Ni-dependent, EC 4.4.1.5
   (R)-S-Lactoylglutathione ⇌ Reduced glutathione + Methylglyoxal  (cytosol)
   Genes: k141_33_72
Subsystem: Calvin cycle/Pentose phosphate pathway

1. Glutathione peroxidase, EC 1.11.1.9
   2 Reduced glutathione + Hydrogen peroxide → Oxidized glutathione + 2 H2O  (extracellular space)
   Genes: k141_38_24
2. Glutathione peridoxase, EC 1.11.1.9
   2 Reduced glutathione + Hydrogen peroxide → Oxidized glutathione + 2 H2O  (cytosol)
   Genes: k141_33_212 or k141_38_24 or k141_44_27
Subsystem: Glutathione metabolism

1. Hydroxylamine reductase, EC 1.7.1.10, 1.7.99.1
   2 H+ + Hydroxylamine + Nicotinamide adenine dinucleotide - reduced ⇌ H2O + Nicotinamide adenine dinucleotide + Ammonium  (cytosol)
   Genes: k141_90_83
2. NTRARz
   Nitrate + Reduced thioredoxin → H2O + Nitrite + Oxidized thioredoxin  (cytosol)
   Genes: k141_44_27
Subsystem: Nitrite metabolism

1. Trans-hexaprenyltranstransferase, EC 2.5.1.-
   All trans Hexaprenyl diphosphate + Isopentenyl diphosphate → All-trans-Heptaprenyl diphosphate + Diphosphate  (cytosol)
   Genes: k141_55_47
Subsystem: Teichoic acid biosynthesis

1. 2-hydroxyhepta-2,4-diene-1,7-dioate isomerase
   2-Hydroxyhepta-2-4-dienedioate ⇌ 2-Oxohept-3-ene-1,7-dioate  (cytosol)
   Genes: k141_72_81
2. 2-oxo-hept-3-ene-1,7-dioate hydratase, EC 4.2.1.-
   2-Oxohept-3-ene-1,7-dioate + H2O → 2,4-Dihydroxyhept-2-enedioate  (cytosol)
Subsystem: Tyrosine metabolism

1. 3-Mercaptopyruvate:Cyanide Sulfurtransferase
   Mercaptopyruvate + Sulfite → Pyruvate + Thiosulfate  (cytosol)
Subsystem: Sulfite metabolism

1. Isocitrate dehydrogenase (NAD), EC 1.1.1.286, 1.1.1.41
   Isocitrate + Nicotinamide adenine dinucleotide ⇌ 2-Oxoglutarate + CO2 + Nicotinamide adenine dinucleotide - reduced  (cytosol)
   Genes: k141_38_131
Subsystem: Citrate cycle (TCA cycle)

1. B-ketoacyl synthetase (palmitate, n-C16:0), EC 2.3.1.41, 2.3.1.85
   Acetyl-CoA + 20 H+ + 7 Malonyl CoA + 14 Nicotinamide adenine dinucleotide phosphate - reduced → 7 CO2 + 8 Coenzyme A + 6 H2O + Hexadecanoate (n-C16:0) + 14 Nicotinamide adenine dinucleotide phosphate  (cytosol)
   Genes: (k141_40_20 and k141_72_4) or (k141_40_20 and k141_44_19 and k141_70_26) or (k141_40_20 and k141_44_19 and k141_61_9 and k141_70_26 and k141_72_4)
Subsystem: Fatty acid elongation

1. Potassium transport out via proton antiport
   H+ [extracellular space] + Potassium [cytosol] → H+ [cytosol] + Potassium [extracellular space]
   Genes: k141_86_31
2. Cation Diffusion Facilitator (Cdf) Tcdb:2.A.4.2.3
   Zinc [extracellular space] → Zinc [cytosol]
   Genes: k141_33_206 or k141_36_58 or k141_69_115 or k141_94_33
Subsystem: Channel-type facilitator

1. LDH D1
   D-Lactate + Menaquinone 6 → Menaquinol 6 + Pyruvate  (cytosol)
   Genes: k141_66_22
2. NDH 1
   3 H+ [cytosol] + Menaquinone 6 [cytosol] + Nicotinamide adenine dinucleotide phosphate - reduced [cytosol] → 2 H+ [extracellular space] + Menaquinol 6 [cytosol] + Nicotinamide adenine dinucleotide phosphate [cytosol]
   Genes: k141_86_24 and k141_86_25 and k141_86_27 and k141_86_31 and k141_86_32 and k141_86_33
Subsystem: Respiratory chain

1. Laminaribiase
   H2O + Laminaribiose → 2 D-Glucose  (cytosol)
   Genes: k141_86_49 or k141_86_57
Subsystem: Laminarine Metabolism

1. MCBTS3
   ATP + (R)-3-Hydroxybutanoate + 2 L-Lysine + 2 Nicotinamide adenine dinucleotide phosphate + 3.5 O2 + Octanoyl-CoA (n-C8:0CoA) + Salicylate + L-Serine → ADP + Carboxymycobactin T (R=8 carbon, final carbon is carboxyl group) + CO2 + Coenzyme A + 5 H2O + 2 H+ + 2 Nicotinamide adenine dinucleotide phosphate - reduced + Phosphate  (cytosol)
   Genes: k141_44_19 and k141_67_320 and k141_67_63
Subsystem: Membrane Metabolism

1. Mehler reaction, EC 1.6.3.2
   H+ + Nicotinamide adenine dinucleotide phosphate - reduced + 0.5 O2 → H2O + Nicotinamide adenine dinucleotide phosphate  (cytosol)
   Genes: k141_58_31
Subsystem: Photosynthesis

1. 2-C-methyl-D-erythritol 4-phosphate cytidylyltransferase
   2-C-methyl-D-erythritol 4-phosphate + CTP + H+ → 4-(cytidine 5'-diphospho)-2-C-methyl-D-erythritol + Diphosphate  (cytosol)
   Genes: k141_34_48
Subsystem: Cofactor and Prosthetic Group Biosynthesis, Terpenoid backbone biosynthesis

1. Myo-inositol 1-phosphatase
   H2O + 1D-myo-Inositol 1-phosphate → Myo-Inositol + Phosphate  (cytosol)
   Genes: k141_27_56
2. UDP-N-acetylglucosamine 1-carboxyvinyltransferase
   Phosphoenolpyruvate + UDP-N-acetyl-D-glucosamine → Phosphate + UDP-N-acetyl-3-O-(1-carboxyvinyl)-D-glucosamine  (cytosol)
   Genes: k141_69_3
Subsystem: Cell Wall/Membrane/Envelope Metabolism

1. 5, 10 methylenetetrahydrofolate reductase NADPH, EC 1.5.1.20
   2 H+ + 5,10-Methylenetetrahydrofolate + Nicotinamide adenine dinucleotide phosphate - reduced → 5-Methyltetrahydrofolate + Nicotinamide adenine dinucleotide phosphate  (cytosol)
   Genes: k141_67_244 or k141_70_2
Subsystem: Cofactor biosynthesis: Folate biosynthesis

1. Ammomnium proton dissociation
   H+ + Ammonia ⇌ Ammonium  (cytosol)
   Genes: none (spontaneous)
Subsystem: Other

1. Nitrate transport, extracellular
   Nitrate [extracellular space] ⇌ Nitrate [cytosol]
Subsystem: NO3 transport

1. Nucleoside-triphosphatase (ATP), EC 3.6.1.15, 3.6.1.3, 3.6.1.5, 3.6.1.8, 3.6.3.1, 3.6.3.10, 3.6.3.11, 3.6.3.12, 3.6.3.14, 3.6.3.15, 3.6.3.16, 3.6.3.17, 3.6.3.18, 3.6.3.19, 3.6.3.2, 3.6.3.20, 3.6.3.21, 3.6.3.22, 3.6.3.23, 3.6.3.24, 3.6.3.25, 3.6.3.26, 3.6.3.27, 3.6.3.28, 3.6.3.29, 3.6.3.3, 3.6.3.30, 3.6.3.31, 3.6.3.32, 3.6.3.33, 3.6.3.34, 3.6.3.35, 3.6.3.36, 3.6.3.37, 3.6.3.38, 3.6.3.39, 3.6.3.4, 3.6.3.40, 3.6.3.41, 3.6.3.42, 3.6.3.43, 3.6.3.44, 3.6.3.46, 3.6.3.47, 3.6.3.48, 3.6.3.49, 3.6.3.5, 3.6.3.50, 3.6.3.51, 3.6.3.52, 3.6.3.53, 3.6.3.54, 3.6.3.6, 3.6.3.7, 3.6.3.8, 3.6.3.9, 3.6.4.1, 3.6.4.10, 3.6.4.11, 3.6.4.12, 3.6.4.13, 3.6.4.2, 3.6.4.3, 3.6.4.4, 3.6.4.5, 3.6.4.6, 3.6.4.7, 3.6.4.8, 3.6.4.9
   ATP + H2O → ADP + H+ + Phosphate  (cytosol)
   Genes: k141_33_259 or k141_50_22
2. ATP maintenance requirement, EC 3.6.1.15, 3.6.1.3, 3.6.1.5
   ATP + H2O → ADP + H+ + Phosphate  (cytosol)
Subsystem: Biomass and maintenance functions

1. OPET decarboxylase
   5-Carboxy-2-oxohept-3-enedioate + H+ → 2-Hydroxyhepta-2-4-dienedioate + CO2  (cytosol)
   Genes: k141_72_81
Subsystem: Aromatic Acid Breakdown

1. PC2DHG
   Dihydrosirohydrochlorin + Nicotinamide adenine dinucleotide phosphate → H+ + Nicotinamide adenine dinucleotide phosphate - reduced + Sirohydrochlorin  (cytosol)
   Genes: k141_35_52
Subsystem: Porphyrin and chlorophyll metabolism

1. Pyruvate dehydrogenase (lipoamide), EC 1.2.4.1
   H+ + Lipoamide + Pyruvate → S-Acetyldihydrolipoamide + CO2  (cytosol)
   Genes: k141_89_81
2. Pyruvate dehydrogenase (dihydrolipoamide) reversible, EC 2.3.1.12, 2.3.1.168
   S-Acetyldihydrolipoamide + Coenzyme A ⇌ Acetyl-CoA + Dihydrolipoamide  (cytosol)
   Genes: k141_89_81
Subsystem: Gluconeogenesis

1. Phenethylamine oxidase, EC 1.4.3.21, 1.4.3.22, 1.4.3.4, 1.4.3.6
   H2O + O2 + Phenethylamine → Hydrogen peroxide + Ammonium + Phenylacetaldehyde  (cytosol)
Subsystem: Phenylalanine metabolism

1. PhenylethylalcoholPQQ oxidoreductase
   Phenylethyl alcohol + Pyrroloquinoline-quinone + H+ → Phenylacetaldehyde + Reduced pyrroloquinoline-quinone  (periplasm)
Subsystem: Aromatic Compounds Degradation, Phenylacetyl CoA Catabolom

1. Polyphosphate utilization  GDP dependent
   47 GDP + Polyphosphate 50 → 47 GTP + Inorganic triphosphate  (cytosol)
   Genes: k141_52_75
2. Polyphosphate kinase  PolyP synthesis
   47 ATP + Inorganic triphosphate ⇌ 47 ADP + Polyphosphate 50  (cytosol)
   Genes: k141_52_75
Subsystem: Inorganic polyphosphates metabolism

1. 4'-Phosphopantothenate:L-cysteine ligase, EC 6.3.2.5
   D-4'-Phosphopantothenate + ATP + L-Cysteine → N-((R)-4-Phosphopantothenoyl)-L-cysteine + AMP + H+ + Diphosphate  (cytosol)
   Genes: k141_67_79
Subsystem: CoA Biosynthesis

1. Pseudouridylate synthase
   Alpha-D-Ribose 5-phosphate + Uracil → H2O + Pseudouridine 5 phosphate  (cytosol)
   Genes: k141_35_32 or k141_66_79
Subsystem: Translation

1. Pyridoxal oxidase, EC 1.4.3.5
   2 Hydrogen peroxide + Pyridoxamine → 2 H2O + Ammonium + 0.5 O2 + Pyridoxal  (cytosol)
   Genes: k141_33_69
Subsystem: Pyridoxine Metabolism

1. Raffinose hydrolyzing enzyme, EC 3.2.1.26
   H2O + Raffinose → D-Fructose + Melibiose  (cytosol)
   Genes: k141_94_4
Subsystem: Raffinose Metabolism

1. Raffinose hydrolase, EC 3.2.1.26
   H2O + Raffinose → D-Fructose + Melibiose  (periplasm)
   Genes: k141_94_4
Subsystem: Alternate Carbon source

1. Sucrose phosphate synthase, EC 2.4.1.14
   D-Fructose 6-phosphate + UDPglucose → H+ + Sucrose 6-phosphate + UDP  (cytosol)
   Genes: k141_58_47
Subsystem: Glycogen and sucrose metabolism

1. Succinate:fumarate antiporter
   Fumarate [extracellular space] + Succinate [cytosol] ⇌ Fumarate [cytosol] + Succinate [extracellular space]
   Genes: k141_87_125
Subsystem: FUM transport

1. THZSN
   L-Cysteine + 1-deoxy-D-xylulose + L-Tyrosine → 4-Hydroxy-benzyl alcohol + 4-Methyl-5-(2-hydroxyethyl)-thiazole + CO2 + H2O + 2 H+ + Ammonium + Pyruvate  (cytosol)
   Genes: k141_35_38
Subsystem: Thiamin Biosynthesis

1. Tryptophan transaminase, EC 2.6.1.27
   2-Oxoglutarate + L-Tryptophan ⇌ L-Glutamate + Indolepyruvate  (cytosol)
   Genes: k141_66_169 or k141_89_51
Subsystem: Tryptophan metabolism

1. UDP-N-acetyl-D-glucosamine 2-epimerase (Hydrolysis), EC 3.2.1.183, 5.1.3.14, 5.1.3.7
   H2O + UDP-N-acetyl-D-glucosamine ⇌ N-Acetyl-D-mannosamine + H+ + UDP  (cytosol)
   Genes: k141_0_15 or k141_50_164 or k141_58_142 or k141_90_305 or k141_90_359
2. UDP-N-acetylglucosamine 4-epimerase, EC 5.1.3.2, 5.1.3.7
   UDP-N-acetyl-D-glucosamine ⇌ UDP-N-acetyl-D-galactosamine  (cytosol)
   Genes: k141_35_12 or k141_52_7 or k141_58_142 or k141_58_144
Subsystem: Aminosugar metabolism